Pentose and glucuronate interconversions in Escherichia coli K-12
Subsystem of Escherichia_coli_K12_SEED_model (yw595/SEED), a genome-scale metabolic model of Escherichia coli K-12. It holds 19 reactions and 18 genes.
The model file names no subsystems; reactions are grouped by the subsystem or pathway that their identifiers have in BiGG, VMH, KEGG or MetaCyc, so a group may be only a fragment of its pathway.

1. ATP:3-dehydro-L-gulonate 6-phosphotransferase (rxn04930), EC 2.7.1.53
   ATP + 3-Dehydro-L-gulonate <-> ADP + 3-keto-L-gulonate-6-phosphate  (cytosol)
   Genes: lyxK

2. 3-dehydro-L-gulonate-6-phosphate carboxy-lyase (rxn04928), EC 4.1.1.85
   H+ + 3-keto-L-gulonate-6-phosphate -> CO2 + L-Xylulose 5-phosphate  (cytosol)
   Genes: b4196orb3581

3. L-ribulose-5-phosphate 3-epimerase (rxn02321), EC 5.1.3.22
   L-ribulose-5-phosphate <-> L-Xylulose 5-phosphate  (cytosol)
   Genes: ulaE

4. ATP:L-xylulose 5-phosphotransferase (rxn01389), EC 2.7.1.53
   ATP + L-Lyxulose <-> ADP + L-Xylulose 5-phosphate  (cytosol)
   Genes: b0063orb3580

5. D-Altronate hydro-lyase (rxn01122), EC 4.2.1.7
   D-Altronate -> H2O + 2-keto-3-deoxygluconate  (cytosol)
   Genes: uxaA

6. L-Arabinose ketol-isomerase (rxn01292), EC 5.3.1.4
   L-Arabinose <-> L-Ribulose  (cytosol)
   Genes: araA

7. ATP:L-ribulose 5-phosphotransferase (rxn01763), EC 2.7.1.16
   ATP + L-Ribulose <-> ADP + L-ribulose-5-phosphate  (cytosol)
   Genes: araB

8. L-ribulose-5-phosphate 4-epimerase (rxn04082), EC 5.1.3.4
   L-ribulose-5-phosphate <-> D-Xylulose5-phosphate  (cytosol)
   Genes: b0061orb4198orb3583

9. ATP:D-xylulose 5-phosphotransferase (rxn01199), EC 2.7.1.17
   ATP + D-Lyxulose <-> ADP + D-Xylulose5-phosphate  (cytosol)
   Genes: b3564orb0063

10. 3-Dehydro-L-gulonate:NAD+ 2-oxidoreductase (rxn01911), EC 1.1.1.130
   NAD + 3-Dehydro-L-gulonate <-> NADH + H+ + 2,3-Dioxo-L-gulonate  (cytosol)
   Genes: yiaK

11. UTP:alpha-D-glucose-1-phosphate uridylyltransferase (rxn00213), EC 2.7.7.9
   UTP + Glucose-1-phosphate <-> PPi + UDP-glucose  (cytosol)
   Genes: galU

12. UDPglucose:NAD+ oxidoreductase (rxn00211), EC 1.1.1.22
   H2O + 2 NAD + UDP-glucose <-> 2 NADH + 3 H+ + UDPglucuronate  (cytosol)
   Genes: ugd

13. D-Glucuronate ketol-isomerase (rxn01080), EC 5.3.1.12
   Glucuronate <-> D-Fructuronate  (cytosol)
   Genes: uxaC

14. D-Mannonate:NAD+ 5-oxidoreductase (rxn01775), EC 1.1.1.57
   NAD + D-Mannonate <-> NADH + H+ + D-Fructuronate  (cytosol)
   Genes: uxuB

15. D-Galacturonate ketol-isomerase (rxn01457), EC 5.3.1.12
   D-Galacturonate <-> D-Tagaturonate  (cytosol)
   Genes: uxaC

16. D-Altronate:NAD+ 3-oxidoreductase (rxn01857), EC 1.1.1.58
   NAD + D-Altronate <-> NADH + H+ + D-Tagaturonate  (cytosol)
   Genes: uxaB

17. Lyxose isomerase (rxn01394), EC 5.3.1.-
   L-Lyxulose <-> L-Lyxose  (cytosol)
   Genes: rhaA

18. D-mannonate hydro-lyase (rxn03885), EC 4.2.1.8
   D-Mannonate -> H2O + 2-keto-3-deoxygluconate  (cytosol)
   Genes: uxuA

19. D-Xylose ketol-isomerase (rxn01044), EC 5.3.1.5
   Xylose <-> D-Lyxulose  (cytosol)
   Genes: xylA

Genes: lyxK, uxaA, araA, yiaK, galU, uxaC, b4196orb3581, rhaA, uxuB, uxuA, araB, b0061orb4198orb3583, uxaB, ugd, ulaE, xylA, b3564orb0063, b0063orb3580